De Novo Triacylglycerol Biosynthesis TG(16:0/20:4(5Z,8Z,11Z,14Z)/18:1(11Z)) (SMP0018003, PW018878)

Organism: Homo sapiens
Category: Metabolic

Description
A triglyceride (TG, triacylglycerol, TAG, or triacylglyceride) is an ester derived from glycerol and three fatty acids. Triglycerides are the main constituents of body fat in humans and other animals, as well as vegetable fat. They are also present in the blood to enable the bidirectional transference of adipose fat and blood glucose from the liver, and are a major component of human skin oils. (Wikipedia) De novo biosynthesis of triglycerides is also known as the phosphatidic acid pathway, and it is mainly associated with the liver and adipose tissue. All membrane-localized enzymes are coloured dark green in the image. First, dihydroxyacetone phosphate (or glycerone phosphate) from glycolysis is used by the cytosolic enzyme glycerol-3-phosphate dehydrogenase [NAD(+)] to synthesize sn-glycerol 3-phosphate. Second, the mitochondrial outer membrane enzyme glycerol-3-phosphate acyltransferase esterifies an acyl-group to the sn-1 position of sn-glycerol 3-phosphate to form 1-acyl-sn-glycerol 3-phosphate (lysophosphatidic acid or LPA). The next three steps are localized to the endoplasmic reticulum membrane. The enzyme 1-acyl-sn-glycerol-3-phosphate acyltransferase converts LPA into phosphatidic acid (1,2-diacyl-sn-glycerol 3-phosphate) by esterifying an acyl-group to the sn-2 position of the glycerol backbone. Next, magnesium-dependent phosphatidate phosphatase catalyzes the conversion of phosphatidic acid into diacylglycerol. Last, the enzyme diacylglycerol O-acyltransferase synthesizes triacylglycerol from diacylglycerol and a fatty acyl-CoA.

Proteins
Glycerol-3-phosphate acyltransferase 1, mitochondrial (GPAM, Q9HCL2); Glycerol-3-phosphate dehydrogenase [NAD(+)], cytoplasmic (GPD1, P21695); 1-acyl-sn-glycerol-3-phosphate acyltransferase alpha (AGPAT1, Q99943); Diacylglycerol O-acyltransferase 1 (DGAT1, O75907); Phosphatidate phosphatase LPIN1 (LPIN1, Q14693)

Metabolites
Arachidonyl-CoA; Coenzyme A; DG(16:0/20:4(5Z,8Z,11Z,14Z)/0:0); Dihydroxyacetone phosphate; Glycerol 3-phosphate; Hydrogen Ion; LPA(16:0/0:0); NAD; NADH; PA(16:0/20:4(5Z,8Z,11Z,14Z)); Palmityl-CoA; Phosphate; TG(16:0/20:4(5Z,8Z,11Z,14Z)/18:1(11Z)); Water; cis-Vaccenoyl-CoA

Reactions
1. NADH + Dihydroxyacetone phosphate + Hydrogen Ion => NAD + Glycerol 3-phosphate; catalyst: Glycerol-3-phosphate dehydrogenase [NAD(+)], cytoplasmic (GPD1)
2. Palmityl-CoA + Glycerol 3-phosphate => Coenzyme A + LPA(16:0/0:0); catalyst: Glycerol-3-phosphate acyltransferase 1, mitochondrial (GPAM)
3. Arachidonyl-CoA + LPA(16:0/0:0) => Coenzyme A + PA(16:0/20:4(5Z,8Z,11Z,14Z)); catalyst: 1-acyl-sn-glycerol-3-phosphate acyltransferase alpha (AGPAT1)
4. Water + PA(16:0/20:4(5Z,8Z,11Z,14Z)) => DG(16:0/20:4(5Z,8Z,11Z,14Z)/0:0) + Phosphate; catalyst: Phosphatidate phosphatase LPIN1 (LPIN1)
5. DG(16:0/20:4(5Z,8Z,11Z,14Z)/0:0) + cis-Vaccenoyl-CoA => Coenzyme A + TG(16:0/20:4(5Z,8Z,11Z,14Z)/18:1(11Z)); catalyst: Diacylglycerol O-acyltransferase 1 (DGAT1)

Linked pathways
Glycolysis via Dihydroxyacetone phosphate

References
PMID 18238778, PMID 21873652, PMID 16214399, PMID 8944226, PMID 24549054, PMID 7772607, PMID 14702039, PMID 17974005